One subsystem of "'Nostoc azollae' 0708" (bernardnguyen/RetSynth), a genome-scale metabolic model of 'Nostoc azollae' 0708: 8 reactions and 5 genes.
The model file names no subsystems; reactions are grouped by the subsystem or pathway that their identifiers have in BiGG, VMH, KEGG or MetaCyc, so a group may be only a fragment of its pathway.

1. D-ribulose 5-phosphate formate-lyase (L-3,4-dihydroxybutan-2-one 4-phosphate-forming), EC 4.1.99.12
   D-Ribulose5-phosphate => Formate + H+ + 3-4-dihydroxy-2-butanone4-phosphate  (cytosol)
   Genes: 551115_._6_._peg_._2224 and 551115_._6_._peg_._2224

2. 5-amino-6-(D-ribitylamino)uracil butanedionetransferase, EC 2.5.1.78
   4--1-D-Ribitylamino-5-aminouracil + 3-4-dihydroxy-2-butanone4-phosphate <=> 2 H2O + Phosphate + H+ + 6-7-Dimethyl-8--1-D-ribityllumazine  (cytosol)
   Genes: 551115_._6_._peg_._5603

3. 6,7-Dimethyl-8-(1-D-ribityl)lumazine:6,7-dimethyl-8-(1-D-ribityl)lumazine 2,3-butanediyltransferase, EC 2.5.1.9
   H+ + 2 6-7-Dimethyl-8--1-D-ribityllumazine => Riboflavin + 4--1-D-Ribitylamino-5-aminouracil  (cytosol)
   Genes: 551115_._6_._peg_._3647

4. ATP:riboflavin 5'-phosphotransferase, EC 2.7.1.26
   ATP + Riboflavin <=> ADP + FMN + H+  (cytosol)
   Genes: 551115_._6_._peg_._4269 and 551115_._6_._peg_._4269

5. ATP:FMN adenylyltransferase, EC 2.7.7.2
   ATP + FMN => PPi + FAD  (cytosol)
   Genes: 551115_._6_._peg_._4269 and 551115_._6_._peg_._4269

6. GTP 7,8-8,9-dihydrolase (diphosphate-forming), EC 3.5.4.25
   3 H2O + GTP => PPi + Formate + 3 H+ + 2,5-Diamino-6-(5'-phosphoribosylamino)-4-pyrimidineone  (cytosol)
   Genes: 551115_._6_._peg_._2224

7. 2,5-Diamino-6-hydroxy-4-(5-phosphoribosylamino)-pyrimidine 2-aminohydrolase, EC 3.5.4.26
   H2O + H+ + 2,5-Diamino-6-(5'-phosphoribosylamino)-4-pyrimidineone => NH3 + 5-Amino-6--5-phosphoribosylaminouracil  (cytosol)
   Genes: 551115_._6_._peg_._1173 and 551115_._6_._peg_._1173

8. 5-amino-6-(5-phosphoribitylamino)uracil:NADP+ 1'-oxidoreductase, EC 1.1.1.193
   NADP + 5-Amino-6--5-phosphoribitylaminouracil <=> NADPH + H+ + 5-Amino-6--5-phosphoribosylaminouracil  (cytosol)
   Genes: 551115_._6_._peg_._1173 or 551115_._6_._peg_._1173

Subsystem: Riboflavin metabolism